One subsystem of iJV803_M_album_BG8_GEM_R_full_version_updated (bgreen0202/Biol499), a genome-scale metabolic model of an organism or community that the file does not name: 9 reactions and 15 genes.
The model file names no subsystems; reactions are grouped by the subsystem or pathway that their identifiers have in BiGG, VMH, KEGG or MetaCyc, so a group may be only a fragment of its pathway.

1. CDP-3,6-dideoxy-D-glucose 2-epimerase, EC 5.1.3.10
   CDPparatose-c ⇌ CDPtyvelose-c  (cytosol)
   Genes: Malb_493

2. UDP-N-acetylmuramate:NADP+ oxidoreductase, EC 1.1.1.158, 1.3.1.98
   NADP-c + UDP-MurNAc-c ⇌ H-e + NADPH-c + UDP-N-acetylglucosamine-enolpyruvate-c  (cytosol)
   Genes: Malb_925

3. Phosphoenolpyruvate:UDP-N-acetyl-D-glucosamine, EC 2.5.1.7
   UDP-N-acetylglucosamine-c + Phosphoenolpyruvate-c ⇌ Phosphate-e + UDP-N-acetylglucosamine-enolpyruvate-c  (cytosol)
   Genes: Malb_3255

4. Acetyl-CoA:D-glucosamine-1-phosphate N-acetyltransferase, EC 2.3.1.157
   Acetyl-CoA-c + D-Glucosamine1-phosphate-c → H-e + CoA-c + N-Acetyl-D-glucosamine1-phosphate-c  (cytosol)
   Genes: (Malb_3937 or Malb_3755 or Malb_3725) and (Malb_3755 or Malb_3725 or Malb_3937)

5. UTP:N-acetyl-alpha-D-glucosamine-1-phosphate uridylyltransferase, EC 2.7.7.23
   UTP-c + N-Acetyl-D-glucosamine1-phosphate-c ⇌ PPi-e + UDP-N-acetylglucosamine-c  (cytosol)
   Genes: ((Malb_3725 or Malb_3755 or Malb_3937) and (Malb_3725 or Malb_3755 or Malb_3937)) or Malb_513 or Malb_1174 or Malb_1922 or Malb_408

6. UDP-N-acetyl-D-glucosamine 2-epimerase, EC 3.2.1.183, 5.1.3.14
   H2O-e + UDP-N-acetylglucosamine-c → UDP-c + N-Acetyl-D-mannosamine-c  (cytosol)
   Genes: Malb_493

7. UDP-N-acetyl-D-glucosamine 4-epimerase, EC 5.1.3.2, 5.1.3.7
   UDP-N-acetylglucosamine-c ⇌ UDP-N-acetyl-D-galactosamine-c  (cytosol)
   Genes: Malb_675 or Malb_562 or Malb_3289 or Malb_866

8. UDP-N-acetyl-D-glucosamine 2-epimerase, EC 5.1.3.14
   UDP-N-acetylglucosamine-c ⇌ UDP-N-acetyl-D-mannosamine-c  (cytosol)
   Genes: Malb_493

9. D-Glucosamine 1-phosphate 1,6-phosphomutase, EC 5.4.2.10
   D-Glucosamine1-phosphate-c ⇌ D-Glucosamine-phosphate-c  (cytosol)
   Genes: Malb_1821

Subsystem: Amino sugar and nucleotide sugar metabolism